A KEGG organism pathway
Organism: Vibrio parahaemolyticus O1:K33 CDC_K4557 (Prokaryotes > Bacteria > other Gammaproteobacteria > Vibrio)
Projected from a reference pathway through KEGG orthologs, so not all of it need apply to this organism.
Only part of this genome's gene assignments is listed here.

## Reactions
* Links L-Aspartate 4-semialdehyde and L-2,4-Diaminobutanoate. L-Glutamate + L-Aspartate 4-semialdehyde <=> 2-Oxoglutarate + L-2,4-Diaminobutanoate (R06977, EC 2.6.1.76). Catalysed by diaminobutyrate-2-oxoglutarate transaminase: M636_12120, M636_13465.
* N-Citryl-ethanolamine + L-Alanine + ATP <=> Alanyl-O-citryl-aminoehanol + Orthophosphate + ADP (R13583, EC 6.3.2.-). Catalysed by O-citryl-ethanolamine-alanine ligase: M636_07100.

This pathway is Biosynthesis of various siderophores - Vibrio parahaemolyticus O1:K33 CDC_K4557.
KEGG pathway vpk00975
Class: Metabolism > Biosynthesis of other secondary metabolites

## Modules complete in this genome
* Vibrioferrin biosynthesis, serine + citrate => vibrioferrin (M01059)
